tryptophan synthesis in Arabidopsis thaliana
Subsystem of Arnold2014_fum2_Cntl_Loopless_Cyclic_D0 (HAHerrmann/FluxSamplingCol0Fum2), a genome-scale metabolic model of Arabidopsis thaliana. It holds 6 reactions and 15 genes.

1. ANT synthase (ANTS_h), EC 4.1.3.27
   Chorismate + Glutamine => Pyruvate + H+, proton + Anthranilate + Glutamate  (chloroplast)
   Genes: 2*(AT1G24807) and 2*(AT3G55870 or ASA1 [AT5G05730] or ASA2 [AT2G29690]) Closed in the default model.

2. ANT PR-transferase (ANTPRT_h), EC 2.4.2.18
   5-Phosphoribosyl 1-pyrophosphate + Anthranilate => H+, proton + Diphosphate, Pyrophosphate + 5-Phosphoribosyl-anthranilate  (chloroplast)
   Genes: TRP1 [AT5G17990] Closed in the default model.

3. Ind-GP synthase (IndGPS_h), EC 4.1.1.48
   1-(2-Carboxyphenylamino)-1-deoxy-D-ribulose 5-phosphate + H+, proton => H2O, water + CO2, carbon dioxide + Indole-glycerol 3-phosphate  (chloroplast)
   Genes: AT5G48220 or AT2G04400 Closed in the default model.

4. Ind-GP lyase (IndGPL_h), EC 4.1.2.8
   Indole-glycerol 3-phosphate => Glyceraldehyde 3-phosphate + Indole  (chloroplast)
   Genes: TSA1 [AT3G54640] or AT4G02610 Closed in the default model.

5. Trp synthase (TrpS_h), EC 4.2.1.20, 4.2.1.222
   Serine + Indole => H2O, water + Tryptophan  (chloroplast)
   Genes: TSA1 [AT3G54640] and (TSB2 [AT4G27070] or TSB1 [AT5G54810]) Closed in the default model.

6. PR-ANT isomerase (PRANTI_h), EC 5.3.1.24
   5-Phosphoribosyl-anthranilate => 1-(2-Carboxyphenylamino)-1-deoxy-D-ribulose 5-phosphate  (chloroplast)
   Genes: PAI2 [AT5G05590] or PAI3 [AT1G29410] or PAI1 [AT1G07780] Closed in the default model.

Genes: 2*, AT1G24807, AT3G55870, ASA1, ASA2, TRP1, PAI2, PAI3, PAI1, AT5G48220, AT2G04400, TSA1, AT4G02610, TSB2, TSB1